Pathway: Sulfur cycle - Pseudomonas monsensis
KEGG pathway pmoe01320
Organism: Pseudomonas monsensis (Prokaryotes > Bacteria > other Gammaproteobacteria > Pseudomonas)
Derived from the reference map by orthology, which does not show that the pathway is active here.
Class: Pathway map

Sulfur is one of the six most common chemical elements CHNOPS that constitute living organisms. This map shows a biogeochemical cycle of sulfur compounds and how different microorganisms are responsible for chemical transformations under different environments including atmospheric, hydrospheric and lithospheric environments. Details of chemical reactions and responsible enzymes are shown in map00920 for Sulfur metabolism. Here chemical transformations are represented by KEGG modules, including sulfur reduction from elemental sulfur to hydrogen sulfide by sulfur-reducing bacteria and archaea, sulfide oxidation from hydrogen sulfide to elemental sulfur by sulfur-oxidizing phototrophs, sulfur oxidataion from thiosulfate to sulfate by sulfur-oxidizing chemotrophs, dissimilatory sulfate reduction by sulfate-reducing bacteria and archaea, and assimilatory sulfate reduction by both prokaryotes and eukaryotes excluding animals.

## Assimilatory sulfate reduction, sulfate => H2S (module M00176, complete in this genome)
Step 1: Sulfate => Adenylyl sulfate. ATP + Sulfate <=> Diphosphate + Adenylyl sulfate (R00529, EC 2.7.7.4). Catalysed by bifunctional enzyme CysN/CysC: cysN (HV782_005450); sulfate adenylyltransferase subunit 2: cysD (HV782_005440).
Step 2: Adenylyl sulfate => 3'-Phosphoadenylyl sulfate. ATP + Adenylyl sulfate <=> ADP + 3'-Phosphoadenylyl sulfate (R00509, EC 2.7.1.25). Catalysed by adenylylsulfate kinase: cysC (HV782_009895); bifunctional enzyme CysN/CysC: cysN.
Step 3: 3'-Phosphoadenylyl sulfate => Sulfite. Thioredoxin + 3'-Phosphoadenylyl sulfate <=> Thioredoxin disulfide + Sulfite + Adenosine 3',5'-bisphosphate (R02021, EC 1.8.4.8). Catalysed by phosphoadenosine phosphosulfate reductase: HV782_009960.
Step 4: Sulfite => Hydrogen sulfide. Hydrogen sulfide + 3 NADP+ + 3 H2O <=> Sulfite + 3 NADPH + 3 H+ (R00858, EC 1.8.1.2). Catalysed by sulfite reductase (NADPH) flavoprotein alpha-component: HV782_005035, HV782_015290; sulfite reductase (NADPH) hemoprotein beta-component: HV782_013360, HV782_016170.

## Further reactions
* Hydrogen sulfide => L-Cysteine. O-Acetyl-L-serine + Hydrogen sulfide <=> L-Cysteine + Acetate (R00897, EC 2.5.1.47). Catalysed by cysteine synthase: HV782_007240, cysK (HV782_008040).

## Modules complete in this genome
* Cysteine biosynthesis, serine => cysteine (M00021)
* Assimilatory sulfate reduction, sulfate => H2S (M00176)
